AGORA2 Alloscardovia omnicolens 1036 GVAG 103 587 17548 30 31: Tyrosine metabolism
Organism: Alloscardovia omnicolens 1036 GVAG 103 587 17548 30 31
3 reactions and 4 genes.

reaction | equation | compartment | EC | gene rule | PMID
Arogenate dehydrogenase (NAD+) | L-Arogenate + NAD+ ⇌ CO2 + NADH + L-tyrosine | cytosol | 1.3.1.43 | AC986_RS01280 | -
Arogenate dehydrogenase (NADP+) | L-Arogenate + NADP+ ⇌ CO2 + NADPH + L-tyrosine | cytosol | 1.3.1.78 | AC986_RS01280 | -
Tyrosine Transaminase | 2-Oxoglutarate + L-tyrosine ⇌ 3-(4-hydroxyphenyl)pyruvate + L-glutamate | cytosol | 2.6.1.1, 2.6.1.5, 2.6.1.57, 2.6.1.9 | (AC986_RS05910 or AC986_RS01865) or (AC986_RS04800 and unknown gene) | -

Genes: AC986_RS01280, AC986_RS05910, AC986_RS01865, AC986_RS04800